One subsystem of PlantCoreMetabolism v1.3.0 (sshameer/Sorghum), a genome-scale metabolic model of Zea mays: 4 reactions and 14 genes.

reaction | equation | compartment | EC | gene rule | PMID
1.2.1.2-RXN:NIL | NAD + Formate -> CARBON-DIOXIDE + NADH | plastid | 1.2.1.2 | Zm00001d045965 or Zm00001d006877 or Zm00001d053924 or Zm00001d017801 or Zm00001d011367 or Zm00001d004323 or Zm00001d033618 or Zm00001d011368 or Zm00001d014163 or Zm00001d019818 | -
1.2.1.2-RXN:NIL | Formate + NAD -> NADH + CARBON-DIOXIDE | mitochondrion | 1.2.1.2 | Zm00001d045965 or Zm00001d006877 or Zm00001d053924 or Zm00001d017801 or Zm00001d011367 or Zm00001d004323 or Zm00001d033618 or Zm00001d011368 or Zm00001d014163 or Zm00001d019818 | -
FORMATETHFLIG-RXN:Formate--tetrahydrofolate ligase | 0.4 H+ [plastid] + Tetrahydrofolate [plastid] + Formate [plastid] + 0.9 ATP [plastid] + 0.1 aATP [plastid] -> 0.8 ADP [plastid] + 0.7 Pi [cytoplasm] + 0.2 aADP [plastid] + 10-FORMYL-THF [plastid] + 0.3 aPi [cytoplasm] | several | 6.3.4.3 | Zm00001d020669 | -
METHENYLTHFCYCLOHYDRO-RXN:Methenyltetrahydrofolate cyclohydrolase | H2O + 5-10-METHENYL-THF -> H+ + 10-FORMYL-THF | cytoplasm | 3.5.4.9 | Zm00001d010867 or Zm00001d053900 or Zm00001d005614 | -

Subsystem: purinedegradationIII(anaerobic)